One subsystem of iS_1188 (pascalaldo/bigg_models_data), a genome-scale metabolic model of an organism or community that the file does not name: 10 reactions and 9 genes.

- alpha-D-Ribose 5-phosphate + ATP ⇌ H+ + AMP + 5-Phospho-alpha-D-ribose 1-diphosphate in the cytosol. phosphoribosylpyrophosphate synthetase (EC 2.7.6.1), encoded by S1294.
- ATP + 5-Phospho-alpha-D-ribose 1-diphosphate → 1-(5-Phosphoribosyl)-ATP + Diphosphate in the cytosol. ATP phosphoribosyltransferase (EC 2.4.2.17), encoded by S2202.
- H2O + 1-(5-Phosphoribosyl)-ATP → 1-(5-Phosphoribosyl)-AMP + H+ + Diphosphate in the cytosol. phosphoribosyl-ATP pyrophosphatase (EC 3.6.1.31), encoded by S2209.
- H2O + 1-(5-Phosphoribosyl)-AMP → 1-(5-Phosphoribosyl)-5-[(5-phosphoribosylamino)methylideneamino]imidazole-4-carboxamide in the cytosol. phosphoribosyl-AMP cyclohydrolase (EC 3.5.4.19), encoded by S2209.
- 1-(5-Phosphoribosyl)-5-[(5-phosphoribosylamino)methylideneamino]imidazole-4-carboxamide ⇌ 5-[(5-phospho-1-deoxyribulos-1-ylamino)methylideneamino]-1-(5-phosphoribosyl)imidazole-4-carboxamide in the cytosol. 1-(5-phosphoribosyl)-5-[(5-phosphoribosylamino)methylideneamino)imidazole-4-carboxamide isomerase (EC 5.3.1.16), encoded by S2207.
- 5-[(5-phospho-1-deoxyribulos-1-ylamino)methylideneamino]-1-(5-phosphoribosyl)imidazole-4-carboxamide + L-Glutamine → L-Glutamate + D-erythro-1-(Imidazol-4-yl)glycerol 3-phosphate + 5-Amino-1-(5-Phospho-D-ribosyl)imidazole-4-carboxamide + H+ in the cytosol. Imidazole-glycerol-3-phosphate synthase (EC 2.4.2.-, 4.1.3.-, 4.3.2.), encoded by S2206 and S2208.
- D-erythro-1-(Imidazol-4-yl)glycerol 3-phosphate → H2O + 3-(Imidazol-4-yl)-2-oxopropyl phosphate in the cytosol. imidazoleglycerol-phosphate dehydratase (EC 4.2.1.19), encoded by S2205.
- L-Glutamate + 3-(Imidazol-4-yl)-2-oxopropyl phosphate → 2-Oxoglutarate + L-Histidinol phosphate in the cytosol. histidinol-phosphate transaminase (EC 2.6.1.9), encoded by S2204.
- H2O + L-Histidinol phosphate → L-Histidinol + Phosphate in the cytosol. histidinol-phosphatase (EC 3.1.3.15), encoded by S2205.
- L-Histidinol + H2O + 2 NAD+ → 3 H+ + L-Histidine + 2 NADH in the cytosol. histidinol dehydrogenase (EC 1.1.1.23), encoded by S2203.

Genes: S2202, S2203, S2205, S2204, S2206, S2208, S2209, S2207, S1294

Subsystem: Histidine Metabolism